Fructose and mannose metabolism in Lentilactobacillus kefiri DSM 20587 = JCM 5818
Subsystem of Lactobacillus kefiri DSM 20587 = JCM 5818 (Tjmoutinho/Lactobacillus), a genome-scale metabolic model of Lentilactobacillus kefiri DSM 20587 = JCM 5818. It holds 5 reactions and 6 genes.
The model file names no subsystems; reactions are grouped by the subsystem or pathway that their identifiers have in BiGG, VMH, KEGG or MetaCyc, so a group may be only a fragment of its pathway.

reaction | equation | compartment | EC | gene rule | PMID
rxn00780_c: ATP:D-glyceraldehyde 3-phosphotransferase | ATP + D-Glyceraldehyde <=> ADP + H+ + Glyceraldehyde3-phosphate | cytosol | 2.7.1.28 | 1423764_._5_._peg_._749 | -
rxn00634_c: D-Glucitol:NAD+ 2-oxidoreductase | NAD + Sorbitol <=> NADH + H+ + D-Fructose | cytosol | 1.1.1.124, 1.1.1.138, 1.1.1.14 | 1423764_._5_._peg_._919 | -
rxn00627_c: ATP:D-fructose 1-phosphotransferase | ATP + D-Fructose <=> ADP + H+ + D-fructose-1-phosphate | cytosol | 2.7.1.3 | 1423764_._5_._peg_._1670 | -
rxn01492_c: ATP:D-fructose-1-phosphate 6-phosphotransferase | ATP + D-fructose-1-phosphate <=> ADP + H+ + D-fructose-1,6-bisphosphate | cytosol | 2.7.1.56 | 1423764_._5_._peg_._58 | -
rxn01621_c: L-Rhamnulose-1-phosphate lactaldehyde-lyase | L-Rhamnulose 1-phosphate <=> Glycerone-phosphate + L-Lactaldehyde | cytosol | 4.1.2.19 | 1423764_._5_._peg_._1749 or 1423764_._5_._peg_._675 | -

Genes: 1423764_._5_._peg_._749, 1423764_._5_._peg_._58, 1423764_._5_._peg_._1670, 1423764_._5_._peg_._919, 1423764_._5_._peg_._1749, 1423764_._5_._peg_._675